AGORA2 Lachnospiraceae bacterium 1 1 57FAA: Purine synthesis
Organism: Lachnospiraceae bacterium 1 1 57FAA
11 reactions and 10 genes.
Reactions are grouped by the subsystem they have in other AGORA2 strains.

- N6-(1,2-Dicarboxyethyl)-AMP <-> AMP + Fumarate in the cytoplasm. adenylsuccinate lyase (EC 4.3.2.2), encoded by HMPREF0990_RS03555.
- (S)-2-[5-Amino-1-(5-phospho-D-ribosyl)imidazole-4-carboxamido]succinate <-> 5-Amino-1-(5-Phospho-D-ribosyl)imidazole-4-carboxamide + Fumarate in the cytoplasm. adenylosuccinate lyase (EC 4.3.2.2), encoded by HMPREF0990_RS03555.
- 10-Formyltetrahydrofolate + 5-Amino-1-(5-Phospho-D-ribosyl)imidazole-4-carboxamide <-> 5-Formamido-1-(5-phospho-D-ribosyl)imidazole-4-carboxamide + 5,6,7,8-Tetrahydrofolate in the cytoplasm. Phosphoribosylaminoimidazolecarboxamide Formyltransferase (EC 2.1.2.3), encoded by HMPREF0990_RS13095 and HMPREF0990_RS13095.
- H2O + IMP <-> 5-Formamido-1-(5-phospho-D-ribosyl)imidazole-4-carboxamide in the cytoplasm. IMP Cyclohydrolase (EC 2.1.2.3, 3.5.4.10), encoded by HMPREF0990_RS13095 and HMPREF0990_RS13095.
- L-glutamine + H2O + 5-Phospho-alpha-D-ribose 1-diphosphate -> L-glutamate + Diphosphate + 5-Phospho-beta-D-ribosylamine in the cytoplasm. Glutamine Phosphoribosyldiphosphate Amidotransferase (EC 2.4.2.14), encoded by HMPREF0990_RS01020 or HMPREF0990_RS08430.
- ATP + Glycine + 5-Phospho-beta-D-ribosylamine -> ADP + N1-(5-Phospho-D-ribosyl)glycinamide + H+ + phosphate in the cytoplasm. phosphoribosylglycinamide synthetase (EC 6.3.4.13), encoded by HMPREF0990_RS11905.
- 10-Formyltetrahydrofolate + N1-(5-Phospho-D-ribosyl)glycinamide -> N2-Formyl-N1-(5-phospho-D-ribosyl)glycinamide + H+ + 5,6,7,8-Tetrahydrofolate in the cytoplasm. phosphoribosylglycinamide formyltransferase, irreversible (EC 2.1.2.2), encoded by HMPREF0990_RS11910.
- ATP + N2-Formyl-N1-(5-phospho-D-ribosyl)glycinamide + L-glutamine + H2O -> ADP + 2-(Formamido)-N1-(5-phospho-D-ribosyl)acetamidine + L-glutamate + H+ + phosphate in the cytoplasm. Phosphoribosylformylglycinamidine Synthase (EC 6.3.5.3), encoded by HMPREF0990_RS00375 and unknown gene and HMPREF0990_RS00375.
- ATP + 2-(Formamido)-N1-(5-phospho-D-ribosyl)acetamidine -> ADP + 5-amino-1-(5-phospho-D-ribosyl)imidazole + 2 H+ + phosphate in the cytoplasm. phosphoribosylaminoimidazole synthase (EC 6.3.3.1), encoded by HMPREF0990_RS11915.
- 5-amino-1-(5-phospho-D-ribosyl)imidazole + ATP + Bicarbonate -> 5-amino-1-(5-phospho-D-ribosyl)imidazole-4-carboxylate + ADP + H+ + phosphate in the cytoplasm. Phosphoribosylaminoimidazole carboxylase (EC 4.1.1.21), encoded by HMPREF0990_RS11920 and unknown gene.
- 5-amino-1-(5-phospho-D-ribosyl)imidazole-4-carboxylate + L-aspartate + ATP -> (S)-2-[5-Amino-1-(5-phospho-D-ribosyl)imidazole-4-carboxamido]succinate + ADP + H+ + phosphate in the cytoplasm. phosphoribosylaminoimidazolesuccinocarboxamide synthase (EC 6.3.2.6), encoded by HMPREF0990_RS03550.